One subsystem of GCA_003697165.2 (dienerlab/2026_strain_course), a genome-scale metabolic model of an organism or community that the file does not name: 5 reactions and 3 genes.

1. GTP 7,8-8,9-dihydrolase (diphosphate-forming), EC 3.5.4.25
   3 H2O + GTP → PPi + 3 H+ + Formate + 2,5-Diamino-6-(5'-phosphoribosylamino)-4-pyrimidineone  (cytosol)
   Genes: CP033092_2_2503

2. 2-amino-4-hydroxy-6-(D-erythro-1,2,3-trihydroxypropyl)-7,8-dihydropteridine glycolaldehyde-lyase, EC 4.1.2.25
   Dihydroneopterin → Glycolaldehyde + 6-hydroxymethyl dihydropterin  (cytosol)
   Genes: CP033092_2_642

3. ATP:2-amino-4-hydroxy-6-hydroxymethyl-7,8-dihydropteridine 6'-pyrophosphotransferase, EC 2.7.6.3
   ATP + 6-hydroxymethyl dihydropterin → H+ + AMP + 2-Amino-4-hydroxy-6-hydroxymethyl-7-8-dihydropteridinediphosphate  (cytosol)
   Genes: CP033092_2_3626

4. Dihydroneopterin monophosphate dephosphorylase, EC 3.6.1.-
   Phosphate + Dihydroneopterin ⇌ H2O + Dihydroneopterin phosphate  (cytosol)

5. 2-amino-4-hydroxy-6-hydroxymethyldihydropteridine diphosphokinase, EC 2.7.6.3
   ATP + 2-amino-6-[1-hydroxyethyl]-7-methyl-7,8-dihydropterin → 2 H+ + AMP + [1-(2-amino-7-methyl-4-oxo-7,8-dihydro-3H-pteridin-6-yl)]ethyl diphosphate  (cytosol)
   Genes: CP033092_2_3626

Genes: CP033092_2_2503, CP033092_2_3626, CP033092_2_642

Subsystem: 6-hydroxymethyl-dihydropterin diphosphate biosynthesis III (Chlamydia)